A KEGG organism pathway
Organism: Yersinia pestis Z176003 (Prokaryotes > Bacteria > Enterobacteria > Yersinia)
The steps and any description are KEGG's general ones. This genome's genes are matched to them by orthology.

[Reactions]
  Propenoyl-CoA <=> 3-Hydroxypropionyl-CoA. 3-Hydroxypropionyl-CoA <=> Propenoyl-CoA + H2O (R03045, EC 4.2.1.17). Catalysed by 3-hydroxyacyl-CoA dehydrogenase / enoyl-CoA hydratase / 3-hydroxybutyryl-CoA epimerase: faoA (YPZ3_2556); 3-hydroxyacyl-CoA dehydrogenase / enoyl-CoA hydratase / 3-hydroxybutyryl-CoA epimerase / enoyl-CoA isomerase: fadB (YPZ3_3324).
  3-Oxopropanoate => Acetyl-CoA. 3-Oxopropanoate + CoA + NAD+ <=> Acetyl-CoA + CO2 + NADH + H+ (R00705, EC 1.2.1.18, 1.2.1.27). Catalysed by malonate-semialdehyde dehydrogenase (acetylating) / methylmalonate-semialdehyde dehydrogenase: YPZ3_2276.
  3-Oxopropanoate => Acetyl-CoA. 3-Oxopropanoate + CoA + NADP+ <=> Acetyl-CoA + CO2 + NADPH + H+ (R00706, EC 1.2.1.18). Catalysed by malonate-semialdehyde dehydrogenase (acetylating) / methylmalonate-semialdehyde dehydrogenase: YPZ3_2276.
  (Z)-But-2-ene-1,2,3-tricarboxylate <=> (2S,3R)-3-Hydroxybutane-1,2,3-tricarboxylate. (2S,3R)-3-Hydroxybutane-1,2,3-tricarboxylate <=> (Z)-But-2-ene-1,2,3-tricarboxylate + H2O (R04425, EC 4.2.1.99). Catalysed by aconitate hydratase 2 / 2-methylisocitrate dehydratase: acnB (YPZ3_3012); aconitate hydratase A / 2-methylisocitrate dehydratase: acnA (YPZ3_1632).
  (2S,3R)-3-Hydroxybutane-1,2,3-tricarboxylate <=> Succinate. (2S,3R)-3-Hydroxybutane-1,2,3-tricarboxylate <=> Pyruvate + Succinate (R00409, EC 4.1.3.30). Catalysed by isocitrate/methylisocitrate lyase: aceA (YPZ3_3287).
  Propanoyl-CoA <=> Propionyladenylate. Propionyladenylate + CoA <=> AMP + Propanoyl-CoA (R00926, EC 6.2.1.1). Catalysed by acetyl-CoA synthetase: acs (YPZ3_0218).
  Propionyladenylate <=> Propanoate. ATP + Propanoate <=> Diphosphate + Propionyladenylate (R01354, EC 6.2.1.1). Catalysed by acetyl-CoA synthetase: acs.
  Propanoyl phosphate <=> Propanoyl-CoA. Propanoyl-CoA + Orthophosphate <=> Propanoyl phosphate + CoA (R00921, EC 2.3.1.8). Catalysed by phosphate acetyltransferase: pta (YPZ3_2268).
  2-Oxobutanoate <=> Propanoyl-CoA. 2-Oxobutanoate + CoA <=> Propanoyl-CoA + Formate (R06987, EC 2.3.1.54). Catalysed by formate C-acetyltransferase: pflB (YPZ3_1263).
  Enzyme N6-(dihydrolipoyl)lysine => Enzyme N6-(lipoyl)lysine. Enzyme N6-(dihydrolipoyl)lysine + NAD+ <=> Enzyme N6-(lipoyl)lysine + NADH + H+ (R07618, EC 1.8.1.4). Catalysed by dihydrolipoyl dehydrogenase: lpdA (YPZ3_3014), YPZ3_3458.
  Propanoate <=> Propanoyl phosphate. ATP + Propanoate <=> ADP + Propanoyl phosphate (R01353, EC 2.7.2.1). Catalysed by acetate kinase: ackA (YPZ3_2267).
  Propenoyl-CoA => Propanoyl-CoA. Propanoyl-CoA + NADP+ <=> Propenoyl-CoA + NADPH + H+ (R00919, EC 1.3.1.-). Catalysed by acrylyl-CoA reductase (NADPH): YPZ3_3147.
  beta-Alanine <=> 3-Oxopropanoate. beta-Alanine + 2-Oxoglutarate <=> 3-Oxopropanoate + L-Glutamate (R00908, EC 2.6.1.19). Catalysed by 4-aminobutyrate aminotransferase: goaG (YPZ3_2479).
  Acetyl-CoA => Malonyl-CoA. ATP + Acetyl-CoA + HCO3- <=> ADP + Orthophosphate + Malonyl-CoA (R00742, EC 6.4.1.2). Catalysed by acetyl-CoA carboxylase, biotin carboxylase subunit: accC (YPZ3_3142); acetyl-CoA carboxylase carboxyl transferase subunit alpha: accA (YPZ3_0967); acetyl-CoA carboxylase carboxyl transferase subunit beta: accD (YPZ3_2537); acetyl-CoA carboxylase biotin carboxyl carrier protein: accB (YPZ3_3143).
  (S)-Methylmalonate semialdehyde => Propanoyl-CoA. (S)-Methylmalonate semialdehyde + CoA + NAD+ <=> Propanoyl-CoA + CO2 + NADH + H+ (R00935, EC 1.2.1.27). Catalysed by malonate-semialdehyde dehydrogenase (acetylating) / methylmalonate-semialdehyde dehydrogenase: YPZ3_2276.
  Succinate <=> Succinyl-CoA. ATP + Succinate + CoA <=> ADP + Orthophosphate + Succinyl-CoA (R00405, EC 6.2.1.5). Catalysed by succinyl-CoA synthetase alpha subunit: sucD (YPZ3_1013); succinyl-CoA synthetase beta subunit: sucC (YPZ3_1012).
  Glycerone phosphate => Methylglyoxal. Glycerone phosphate <=> Methylglyoxal + Orthophosphate (R01016, EC 4.2.3.3). Catalysed by methylglyoxal synthase: mgsA (YPZ3_1315).
  Methylglyoxal => Hydroxyacetone. Methylglyoxal + NADPH + H+ <=> Hydroxyacetone + NADP+ (R02528, EC 1.1.1.-). Catalysed by NADP-dependent alcohol dehydrogenase: YPZ3_0634.

Name of this pathway: Propanoate metabolism - Yersinia pestis Z176003
KEGG pathway ypz00640
Class: Metabolism > Carbohydrate metabolism
